One subsystem of KBase model GCF_000007365.1, a genome-scale metabolic model of Buchnera aphidicola str. Sg (Schizaphis graminum): 18 reactions.
The model file names no subsystems; reactions are grouped by the subsystem or pathway that their identifiers have in BiGG, VMH, KEGG or MetaCyc, so a group may be only a fragment of its pathway.

reaction | equation | compartment | EC | gene rule | PMID
D-glycero-beta-D-manno-heptose-7-phosphate aldose-ketose-isomerase | Sedoheptulose7-phosphate → D-Glycero-D-manno-heptose7-phosphate | cytosol | 5.3.1.28 | - | -
ATP:D-glycero-beta-D-manno-heptose 7-phosphate 1-phosphotransferase | ATP + D-Glycero-D-manno-heptose7-phosphate → ADP + H+ + D-Glycero-D-manno-heptose1-7-bisphosphate | cytosol | 2.7.1.167 | - | -
D-glycero-beta-D-manno-heptose 1,7-bisphosphate 7-phosphohydrolase | H2O + D-Glycero-D-manno-heptose1-7-bisphosphate → Phosphate + D-Glycero-D-manno-heptose1-phosphate | cytosol | 3.1.3.82 | - | -
ATP:D-glycero-beta-D-manno-heptose 1-phosphate adenylyltransferase | ATP + D-Glycero-D-manno-heptose1-phosphate → PPi + ADP-D-glycero-D-manno-heptose | cytosol | 2.7.7.70 | - | -
ADP-D-glycero-D-manno-heptose 6-epimerase | ADP-D-glycero-D-manno-heptose → ADP-L-glycero-D-manno-heptose | cytosol | 5.1.3.20 | - | -
phosphoenolpyruvate:D-arabinose-5-phosphate C-(1-carboxyvinyl)transferase (phosphate-hydrolysing, 2-carboxy-2-oxoethyl-forming) | H2O + Phosphoenolpyruvate + D-Arabinose5-phosphate → Phosphate + 3-Deoxy-D-manno-octulosonate8-phosphate | cytosol | 2.5.1.55, 4.1.2.16 | - | -
3-Deoxy-D-manno-octulosonate-8-phosphate 8-phosphohydrolase | H2O + 3-Deoxy-D-manno-octulosonate8-phosphate → Phosphate + KDO | cytosol | 3.1.3.45 | - | -
CTP:3-deoxy-D-manno-octulosonate cytidylyltransferase | CTP + KDO → PPi + H+ + CMP-KDO | cytosol | 2.7.7.38 | - | -
CMP-3-deoxy-D-manno-oct-2-ulosonate:lipid IVA 3-deoxy-D-manno-oct-2-ulosonate transferase | CMP-KDO + Lipid IV(A) → CMP + H+ + KDO-lipid IV(A) | cytosol | 2.4.99.12 | - | -
CMP-3-deoxy-D-manno-oct-2-ulosonate:(KDO)-lipid IVA 3-deoxy-D-manno-oct-2-ulosonate transferase | CMP-KDO + KDO-lipid IV(A) → CMP + H+ + kdo2-lipid iva | cytosol | 2.4.99.13 | - | -
Endotoxin Synthesis (lauroyl transferase) | kdo2-lipid iva + Dodecanoyl-ACP → Lauroyl-KDO2-lipid IV(A) + ACP | cytosol | 2.3.1.-, 2.3.1.241 | - | -
Endotoxin Synthesis (myristoyl transferase) | Lauroyl-KDO2-lipid IV(A) + Myristoyl-ACP → kdo2-lipid a + ACP | cytosol | 2.3.1.- | - | -
(R)-3-Hydroxytetradecanoly-[acyl-carrier-protein]:UDP-N-acetyl-glucosamine 3-O-(3-hydroxytetradecanoyl)transferase | UDP-N-acetylglucosamine + H+ + HMA → UDP-3-O-(beta-hydroxymyristoyl)-N-acetylglucosamine + ACP | cytosol | 2.3.1.129 | - | -
UDP-3-O-[(3R)-3-hydroxymyristoyl]-N-acetylglucosamine amidohydrolase | H2O + UDP-3-O-(beta-hydroxymyristoyl)-N-acetylglucosamine → Acetate + UDP-3-O-(beta-hydroxymyristoyl)-D-glucosamine | cytosol | 3.5.1.108 | - | -
(3R)-3-hydroxymyristoyl-[acyl-carrier protein]:UDP-3-O-[(3R)-3-hydroxymyristoyl]-alpha-D-glucosamine N-acetyltransferase | UDP-3-O-(beta-hydroxymyristoyl)-D-glucosamine + HMA → UDP-2,3-bis(3-hydroxytetradecanoyl)glucosamine + ACP | cytosol | 2.3.1.191 | - | -
UDP-2,3-bis(3-hydroxytetradecanoyl)glucosamine:2,3-bis-(3-hydroxytetradecanoyl)-alpha-D-glucosaminyl-1-phosphate 2,3-bis(3-hydroxytetradecanoyl)-glucosaminyltransferase | UDP-2,3-bis(3-hydroxytetradecanoyl)glucosamine + Lipid X → UDP + Lipid A disaccharide | cytosol | 2.4.1.182 | - | -
ATP:2,3,2',3'-tetrakis(3-hydroxytetradecanoyl)-D-glucosaminyl-beta-D-1,6-glucosaminyl-alpha-phosphate 4-O'-phosphotransferase | ATP + Lipid A disaccharide → ADP + H+ + Lipid IV(A) | cytosol | 2.7.1.130 | - | -
UDP-2,3-bis[(3R)-3-hydroxymyristoyl]-alpha-D-glucosamine 2,3-bis[(3R)-3-hydroxymyristoyl]-beta-D-glucosaminyl 1-phosphate phosphohydrolase | H2O + UDP-2,3-bis(3-hydroxytetradecanoyl)glucosamine → 2 H+ + UMP + Lipid X | cytosol | 3.6.1.54 | - | -

Subsystem: Lipopolysaccharide biosynthesis